Path2Models BMID000000141483: Biosynthesis of unsaturated fatty acids
Organism: Streptococcus pyogenes serotype M12 (strain MGAS2096)
6 reactions and 6 genes.
The model assigns no subsystems; reactions are grouped by the KEGG pathway of their KEGG reaction, so a group may be only a fragment of its pathway. Arrows are two-way because the pipeline did not curate directions.

- H2O + (2E)-Octadecenoyl-[acp] <-> 3-Hydroxyoctadecanoyl-[acp] in the intracellular. R07764 (EC 4.2.1.134), encoded by MGAS2096_Spy1514.
- H(+) + 3-Oxostearoyl-[acp] + NADPH <-> 3-Hydroxyoctadecanoyl-[acp] + NADP(+) in the intracellular. R07763 (EC 1.1.1.100), encoded by MGAS2096_Spy0378 or MGAS2096_Spy1518.
- H(+) + 3-oxooctadecanoyl-CoA(4-) + NADPH <-> 3-hydroxyoctadecanoyl-CoA(4-) + NADP(+) in the intracellular. R07759 (EC 1.1.1.-, 1.1.1.211, 1.1.1.330), encoded by MGAS2096_Spy0378 or MGAS2096_Spy1518.
- CO(2) + 3-Oxostearoyl-[acp] + holo-[acyl-carrier protein] <-> carboxyacetyl-[acyl-carrier protein] + palmitoyl-[acyl-carrier protein] in the intracellular. R07762 (EC 2.3.1.179, 2.3.1.199, 2.3.1.41), encoded by MGAS2096_Spy1517.
- H(+) + NADH(2-) + (2E)-Octadecenoyl-[acp] <-> Octadecanoyl-[acyl-carrier protein] + NAD(+) in the intracellular. R07765 (EC 1.3.1.93), encoded by MGAS2096_Spy1520.
- H2O + palmitoyl-CoA <-> H(+) + palmitate + CoA in the intracellular. Palmitoyl-CoA hydrolase (EC 3.1.2.2, 3.1.2.22), encoded by MGAS2096_Spy0452.

Genes: MGAS2096_Spy1514, MGAS2096_Spy1517, MGAS2096_Spy0378, MGAS2096_Spy1518, MGAS2096_Spy1520, MGAS2096_Spy0452